Reactions with no subsystem in an organism or community that the file does not name (part 3 of 3)
Subsystem of FNEF8-bin_29_2_model_KBase_model (celawson87/reverseEcology), a genome-scale metabolic model of an organism or community that the file does not name. It holds 312 reactions and 256 genes.

209. aldehyde dehydrogenase (glyoxylate, NAD)
   H2O + NAD + Glyoxalate ⇌ NADH + 2 H+ + Oxalate  (cytosol_0)
   Genes: FNEF8-bin_29_2.genome.CDS.4106 or FNEF8-bin_29_2.genome.CDS.4113 or FNEF8-bin_29_2.genome.CDS.4422 or FNEF8-bin_29_2.genome.CDS.3452 or FNEF8-bin_29_2.genome.CDS.4423 or FNEF8-bin_29_2.genome.CDS.4148 or FNEF8-bin_29_2.genome.CDS.4380 or FNEF8-bin_29_2.genome.CDS.4118

210. Octodecanoyl-ACP:NADP+ oxidoreductase (A-specific), EC 1.3.1.0
   NADPH + H+ + trans-Octodec-2-enoyl-ACP → NADP + Octodecanoyl-ACP  (cytosol_0)
   Genes: FNEF8-bin_29_2.genome.CDS.4170

211. 1-tetradec-7-enoyl-sn-glycerol 3-phosphate O-acyltransferase (n-C14:1), EC 2.3.1.51
   H+ + Tetradecenoyl-ACP + 1-tetradec-7-enoyl-sn-glycerol 3-phosphate → ACP + 1,2-ditetradec-7-enoyl-sn-glycerol 3-phosphate  (cytosol_0)
   Genes: FNEF8-bin_29_2.genome.CDS.4777

212. CDP-diacylglycerol synthetase (n-C14:1), EC 2.7.7.41
   CTP + 1,2-ditetradec-7-enoyl-sn-glycerol 3-phosphate ⇌ PPi + H+ + CDP-1,2-ditetradec-7-enoylglycerol  (cytosol_0)
   Genes: FNEF8-bin_29_2.genome.CDS.3411

213. Lysophospholipase L2 (2-acylglycerophosphoglycerol, n-C14:1), EC 3.1.1.5
   H2O + 2-Acyl-sn-glycero-3-phosphoglycerol tetradec-7-enoyl → H+ + Glycerophosphoglycerol + tetradecenoate  (cytosol_0)
   Genes: FNEF8-bin_29_2.genome.CDS.3193

214. 4-methyl-trans-pent-2-enoyl-ACP:NADP+ oxidoreductase (A-specific), EC 1.3.1.0
   NADPH + H+ + 4-methyl-trans-pent-2-enoyl-ACP → NADP + 4-methyl-pentanoyl-ACP  (cytosol_0)
   Genes: FNEF8-bin_29_2.genome.CDS.4170

215. 4-methyl-pentanoyl-ACP:malonyl-[acyl-carrier-protein] C-acyltransferase (decarboxylating), EC 2.3.1.0
   Malonyl-acyl-carrierprotein- + 4-methyl-pentanoyl-ACP → CO2 + ACP + 6-methyl-3-oxo-heptanoyl-ACP  (cytosol_0)
   Genes: (FNEF8-bin_29_2.genome.CDS.4375) and (FNEF8-bin_29_2.genome.CDS.4373 or FNEF8-bin_29_2.genome.CDS.3784)

216. 6-methyl-3-oxo-heptanoyl-ACP:NADP+ oxidoreductase, EC 1.1.1.0
   NADPH + H+ + 6-methyl-3-oxo-heptanoyl-ACP ⇌ NADP + 6-methyl-3-hydroxy-heptanoyl-ACP  (cytosol_0)
   Genes: FNEF8-bin_29_2.genome.CDS.3432 or FNEF8-bin_29_2.genome.CDS.4104 or FNEF8-bin_29_2.genome.CDS.3155 or FNEF8-bin_29_2.genome.CDS.3320 or FNEF8-bin_29_2.genome.CDS.2978 or FNEF8-bin_29_2.genome.CDS.3209 or FNEF8-bin_29_2.genome.CDS.3253 or FNEF8-bin_29_2.genome.CDS.3160 or FNEF8-bin_29_2.genome.CDS.3256 or FNEF8-bin_29_2.genome.CDS.4150 or FNEF8-bin_29_2.genome.CDS.3561 or FNEF8-bin_29_2.genome.CDS.4068 or FNEF8-bin_29_2.genome.CDS.2623

217. 12-methyl-trans-tridec-2-enoyl-ACP:NADP+ oxidoreductase (A-specific), EC 1.3.1.0
   NADPH + H+ + 12-methyl-trans-tridec-2-enoyl-ACP → NADP + 12-methyl-tridecanoyl-ACP  (cytosol_0)
   Genes: FNEF8-bin_29_2.genome.CDS.4170

218. 12-methyl-tridecanoyl-ACP:malonyl-[acyl-carrier-protein] C-acyltransferase (decarboxylating), EC 2.3.1.0
   Malonyl-acyl-carrierprotein- + 12-methyl-tridecanoyl-ACP → CO2 + ACP + 14-methyl-3-oxo-pentadecanoyl-ACP  (cytosol_0)
   Genes: (FNEF8-bin_29_2.genome.CDS.3784 or FNEF8-bin_29_2.genome.CDS.4373) and (FNEF8-bin_29_2.genome.CDS.4375)

219. 14-methyl-3-oxo-pentadecanoyl-ACP:NADP+ oxidoreductase, EC 1.1.1.0
   NADPH + H+ + 14-methyl-3-oxo-pentadecanoyl-ACP ⇌ NADP + 14-methyl-3-hydroxy-pentadecanoyl-ACP  (cytosol_0)
   Genes: FNEF8-bin_29_2.genome.CDS.3256 or FNEF8-bin_29_2.genome.CDS.3160 or FNEF8-bin_29_2.genome.CDS.3253 or FNEF8-bin_29_2.genome.CDS.2623 or FNEF8-bin_29_2.genome.CDS.4068 or FNEF8-bin_29_2.genome.CDS.3561 or FNEF8-bin_29_2.genome.CDS.4150 or FNEF8-bin_29_2.genome.CDS.3432 or FNEF8-bin_29_2.genome.CDS.2978 or FNEF8-bin_29_2.genome.CDS.3209 or FNEF8-bin_29_2.genome.CDS.4104 or FNEF8-bin_29_2.genome.CDS.3155 or FNEF8-bin_29_2.genome.CDS.3320

220. 5-methyl-trans-hex-2-enoyl-ACP:NADP+ oxidoreductase (A-specific), EC 1.3.1.0
   NADPH + H+ + 5-methyl-trans-hex-2-enoyl-ACP → NADP + 5-methyl-hexanoyl-ACP  (cytosol_0)
   Genes: FNEF8-bin_29_2.genome.CDS.4170

221. 5-methyl-hexanoyl-ACP:malonyl-[acyl-carrier-protein] C-acyltransferase (decarboxylating), EC 2.3.1.0
   Malonyl-acyl-carrierprotein- + 5-methyl-hexanoyl-ACP → CO2 + ACP + 7-methyl-3-oxo-octanoyl-ACP  (cytosol_0)
   Genes: (FNEF8-bin_29_2.genome.CDS.4373 or FNEF8-bin_29_2.genome.CDS.3784) and (FNEF8-bin_29_2.genome.CDS.4375)

222. 7-methyl-3-oxo-octanoyl-ACP:NADP+ oxidoreductase, EC 1.1.1.0
   NADPH + H+ + 7-methyl-3-oxo-octanoyl-ACP ⇌ NADP + 7-methyl-3-hydroxy-octanoyl-ACP  (cytosol_0)
   Genes: FNEF8-bin_29_2.genome.CDS.2978 or FNEF8-bin_29_2.genome.CDS.3209 or FNEF8-bin_29_2.genome.CDS.3155 or FNEF8-bin_29_2.genome.CDS.4104 or FNEF8-bin_29_2.genome.CDS.3320 or FNEF8-bin_29_2.genome.CDS.3432 or FNEF8-bin_29_2.genome.CDS.2623 or FNEF8-bin_29_2.genome.CDS.4068 or FNEF8-bin_29_2.genome.CDS.3561 or FNEF8-bin_29_2.genome.CDS.4150 or FNEF8-bin_29_2.genome.CDS.3256 or FNEF8-bin_29_2.genome.CDS.3160 or FNEF8-bin_29_2.genome.CDS.3253

223. UDPglucosamine 4-epimerase, EC 5.1.3.16
   UDP-glucosamine ⇌ UDP-galactosamine  (cytosol_0)
   Genes: FNEF8-bin_29_2.genome.CDS.3805 or FNEF8-bin_29_2.genome.CDS.3766

224. L-lysine:oxygen 6-oxidoreductase (deaminating), EC 1.4.3.20
   H2O + O2 + L-Lysine ⇌ NH3 + H2O2 + 2-Aminoadipate 6-semialdehyde  (cytosol_0)
   Genes: FNEF8-bin_29_2.genome.CDS.3914

225. 1-octadec-7-enoyl-sn-glycerol 3-phosphate O-acyltransferase (n-C18:1), EC 2.3.1.51
   H+ + Octadecenoyl-ACP + 1-octadec-11-enoyl-sn-glycerol 3-phosphate → ACP + 1,2-dioctadec-11-enoyl-sn-glycerol 3-phosphate  (cytosol_0)
   Genes: FNEF8-bin_29_2.genome.CDS.4777

226. CDP-diacylglycerol synthetase (n-C18:1), EC 2.7.7.41
   CTP + 1,2-dioctadec-11-enoyl-sn-glycerol 3-phosphate ⇌ PPi + H+ + CDP-1,2-dioctadec-11-enoylglycerol  (cytosol_0)
   Genes: FNEF8-bin_29_2.genome.CDS.3411

227. 12-methyl-trans-tetra-dec-2-enoyl-ACP:NADP+ oxidoreductase (A-specific), EC 1.3.1.0
   NADPH + H+ + 12-methyl-trans-tetra-dec-2-enoyl-ACP → NADP + 12-methyl-tetra-decanoyl-ACP  (cytosol_0)
   Genes: FNEF8-bin_29_2.genome.CDS.4170

228. 12-methyl-tetra-decanoyl-ACP:malonyl-[acyl-carrier-protein] C-acyltransferase (decarboxylating), EC 2.3.1.0
   Malonyl-acyl-carrierprotein- + 12-methyl-tetra-decanoyl-ACP → CO2 + ACP + 14-methyl-3-oxo-hexa-decanoyl-ACP  (cytosol_0)
   Genes: (FNEF8-bin_29_2.genome.CDS.4375) and (FNEF8-bin_29_2.genome.CDS.4373 or FNEF8-bin_29_2.genome.CDS.3784)

229. 14-methyl-3-oxo-hexa-decanoyl-ACP:NADP+ oxidoreductase, EC 1.1.1.0
   NADPH + H+ + 14-methyl-3-oxo-hexa-decanoyl-ACP ⇌ NADP + 14-methyl-3-hydroxy-hexa-decanoyl-ACP  (cytosol_0)
   Genes: FNEF8-bin_29_2.genome.CDS.4104 or FNEF8-bin_29_2.genome.CDS.3155 or FNEF8-bin_29_2.genome.CDS.3320 or FNEF8-bin_29_2.genome.CDS.3209 or FNEF8-bin_29_2.genome.CDS.2978 or FNEF8-bin_29_2.genome.CDS.3432 or FNEF8-bin_29_2.genome.CDS.4150 or FNEF8-bin_29_2.genome.CDS.4068 or FNEF8-bin_29_2.genome.CDS.3561 or FNEF8-bin_29_2.genome.CDS.2623 or FNEF8-bin_29_2.genome.CDS.3253 or FNEF8-bin_29_2.genome.CDS.3160 or FNEF8-bin_29_2.genome.CDS.3256

230. 2-Acetolactate methylmutase, EC 5.4.99.3
   ALCTT ⇌ 2-Oxo-3-hydroxyisovalerate  (cytosol_0)
   Genes: FNEF8-bin_29_2.genome.CDS.3700

231. ATP:erythritol 4-phosphotransferase, EC 2.7.1.27
   ATP + Phycite ⇌ ADP + D-Erythritol 4-phosphate  (cytosol_0)
   Genes: FNEF8-bin_29_2.genome.CDS.3855 or FNEF8-bin_29_2.genome.CDS.3211

232. 3-Oxooctodecanoyl-ACP:malonyl-[acyl-carrier-protein] C-acyltransferase (decarboxylating), EC 2.3.1.0
   hexadecanoyl-acp + Malonyl-acyl-carrierprotein- → CO2 + ACP + 3-Oxooctodecanoyl-ACP  (cytosol_0)
   Genes: (FNEF8-bin_29_2.genome.CDS.4375) and (FNEF8-bin_29_2.genome.CDS.3784 or FNEF8-bin_29_2.genome.CDS.4373)

233. 3-Hydroxyoctodecanoyl-ACP:NADP+ oxidoreductase, EC 1.1.1.0
   NADPH + H+ + 3-Oxooctodecanoyl-ACP ⇌ NADP + 3-Hydroxyoctodecanoyl-ACP  (cytosol_0)
   Genes: FNEF8-bin_29_2.genome.CDS.3256 or FNEF8-bin_29_2.genome.CDS.3253 or FNEF8-bin_29_2.genome.CDS.3160 or FNEF8-bin_29_2.genome.CDS.2623 or FNEF8-bin_29_2.genome.CDS.4150 or FNEF8-bin_29_2.genome.CDS.3561 or FNEF8-bin_29_2.genome.CDS.4068 or FNEF8-bin_29_2.genome.CDS.3432 or FNEF8-bin_29_2.genome.CDS.2978 or FNEF8-bin_29_2.genome.CDS.3209 or FNEF8-bin_29_2.genome.CDS.4104 or FNEF8-bin_29_2.genome.CDS.3155 or FNEF8-bin_29_2.genome.CDS.3320

234. isopentadecanoyl-lipoteichoic acid synthesis (n=24), linked, N-acetylglucosamine substituted, EC 2.7.8.-
   24 UDP-N-acetylglucosamine + Isopentadecanoyllipoteichoic acid (n=24), linked, unsubstituted ⇌ 24 UDP + Isopentadecanoyllipoteichoic acid (n=24), linked, N-acetyl-D-glucosamine  (cytosol_0)
   Genes: FNEF8-bin_29_2.genome.CDS.4484

235. rxn04132
   H2O + 5-Hydroxyisourate → CO2 + H+ + (R)-Allantoin  (cytosol_0)
   Genes: unknown gene

236. Lysophospholipase L2 (2-acylglycerophosphoethanolamine, n-C14:1), EC 3.1.1.5
   H2O + 2-Acyl-sn-glycero-3-phosphoethanolamine tetradec-7-enoyl → H+ + Glycerophosphoethanolamine + tetradecenoate  (cytosol_0)
   Genes: FNEF8-bin_29_2.genome.CDS.3193

237. NAD+:peptide-diphthamide N-(ADP-D-ribosyl)transferase, EC 2.4.2.36
   NAD + Diphthamide ⇌ H+ + Nicotinamide + EF-2 N-(ADP-D-ribosyl)diphthamide  (cytosol_0)
   Genes: FNEF8-bin_29_2.genome.CDS.3836

238. cyclic-imide amidohydrolase (decyclicizing), EC 3.5.2.16
   H2O + Maleimide ⇌ H+ + Maleamate  (cytosol_0)
   Genes: FNEF8-bin_29_2.genome.CDS.4749

239. ATP:protein-L-histidine N(pi)-phosphotransferase, EC 2.7.13.1
   ATP + Protein histidine ⇌ ADP + H+ + Protein N-pros-phosphohistidine  (cytosol_0)
   Genes: FNEF8-bin_29_2.genome.CDS.3895

240. 4-methyl-trans-hex-2-enoyl-ACP:NADP+ oxidoreductase (A-specific), EC 1.3.1.0
   NADPH + H+ + 4-methyl-trans-hex-2-enoyl-ACP → NADP + 4-methyl-hexanoyl-ACP  (cytosol_0)
   Genes: FNEF8-bin_29_2.genome.CDS.4170

241. 4-methyl-hexanoyl-ACP:malonyl-[acyl-carrier-protein] C-acyltransferase (decarboxylating), EC 2.3.1.0
   Malonyl-acyl-carrierprotein- + 4-methyl-hexanoyl-ACP → CO2 + ACP + 6-methyl-3-oxo-octanoyl-ACP  (cytosol_0)
   Genes: (FNEF8-bin_29_2.genome.CDS.4375) and (FNEF8-bin_29_2.genome.CDS.3784 or FNEF8-bin_29_2.genome.CDS.4373)

242. 6-methyl-3-oxo-octanoyl-ACP:NADP+ oxidoreductase, EC 1.1.1.0
   NADPH + H+ + 6-methyl-3-oxo-octanoyl-ACP ⇌ NADP + 6-methyl-3-hydroxy-octanoyl-ACP  (cytosol_0)
   Genes: FNEF8-bin_29_2.genome.CDS.2623 or FNEF8-bin_29_2.genome.CDS.4068 or FNEF8-bin_29_2.genome.CDS.3561 or FNEF8-bin_29_2.genome.CDS.4150 or FNEF8-bin_29_2.genome.CDS.3256 or FNEF8-bin_29_2.genome.CDS.3160 or FNEF8-bin_29_2.genome.CDS.3253 or FNEF8-bin_29_2.genome.CDS.3209 or FNEF8-bin_29_2.genome.CDS.2978 or FNEF8-bin_29_2.genome.CDS.3155 or FNEF8-bin_29_2.genome.CDS.4104 or FNEF8-bin_29_2.genome.CDS.3320 or FNEF8-bin_29_2.genome.CDS.3432

243. isoheptadecanoyl-lipoteichoic acid synthesis (n=24), linked, N-acetylglucosamine substituted, EC 2.7.8.-
   24 UDP-N-acetylglucosamine + Isoheptadecanoyllipoteichoic acid (n=24), linked, unsubstituted ⇌ 24 UDP + Isoheptadecanoyllipoteichoic acid (n=24), linked, N-acetyl-D-glucosamine  (cytosol_0)
   Genes: FNEF8-bin_29_2.genome.CDS.4484

244. L-Serine hydro-lyase (adding homocysteine), EC 4.2.1.22
   L-Serine + Selenohomocysteine ⇌ H2O + Selenocystathionine  (cytosol_0)
   Genes: FNEF8-bin_29_2.genome.CDS.3355

245. FACOAL140(ISO), EC 6.2.1.3
   ATP + CoA + fa1 → PPi + AMP + fa1coa  (cytosol_0)
   Genes: FNEF8-bin_29_2.genome.CDS.2949 or FNEF8-bin_29_2.genome.CDS.4030 or FNEF8-bin_29_2.genome.CDS.4016

246. 1-octadecanoyl-sn-glycerol 3-phosphate O-acyltransferase (n-C18:0), EC 2.3.1.51
   2 H+ + Octadecanoyl-ACP + 1-octadecanoyl-sn-glycerol 3-phosphate → ACP + 1,2-dioctadecanoyl-sn-glycerol 3-phosphate  (cytosol_0)
   Genes: FNEF8-bin_29_2.genome.CDS.4777

247. 1-hexadec-7-enoyl-sn-glycerol 3-phosphate O-acyltransferase (n-C16:1), EC 2.3.1.51
   H+ + Hexadecenoyl-ACP + 1-hexadec-9-enoyl-sn-glycerol 3-phosphate → ACP + 1,2-dihexadec-9-enoyl-sn-glycerol 3-phosphate  (cytosol_0)
   Genes: FNEF8-bin_29_2.genome.CDS.4777

248. CDP-diacylglycerol synthetase (n-C16:1), EC 2.7.7.41
   CTP + 1,2-dihexadec-9-enoyl-sn-glycerol 3-phosphate ⇌ PPi + H+ + CDP-1,2-dihexadec-9-enoylglycerol  (cytosol_0)
   Genes: FNEF8-bin_29_2.genome.CDS.3411

249. 8-methyl-trans-dec-2-enoyl-ACP:NADP+ oxidoreductase (A-specific), EC 1.3.1.0
   NADPH + H+ + 8-methyl-trans-dec-2-enoyl-ACP → NADP + 8-methyl-decanoyl-ACP  (cytosol_0)
   Genes: FNEF8-bin_29_2.genome.CDS.4170

250. 8-methyl-decanoyl-ACP:malonyl-[acyl-carrier-protein] C-acyltransferase (decarboxylating), EC 2.3.1.0
   Malonyl-acyl-carrierprotein- + 8-methyl-decanoyl-ACP → CO2 + ACP + 10-methyl-3-oxo-dodecanoyl-ACP  (cytosol_0)
   Genes: (FNEF8-bin_29_2.genome.CDS.3784 or FNEF8-bin_29_2.genome.CDS.4373) and (FNEF8-bin_29_2.genome.CDS.4375)

251. 10-methyl-3-oxo-dodecanoyl-ACP:NADP+ oxidoreductase, EC 1.1.1.0
   NADPH + H+ + 10-methyl-3-oxo-dodecanoyl-ACP ⇌ NADP + 10-methyl-3-hydroxy-dodecanoyl-ACP  (cytosol_0)
   Genes: FNEF8-bin_29_2.genome.CDS.3253 or FNEF8-bin_29_2.genome.CDS.3160 or FNEF8-bin_29_2.genome.CDS.3256 or FNEF8-bin_29_2.genome.CDS.4150 or FNEF8-bin_29_2.genome.CDS.3561 or FNEF8-bin_29_2.genome.CDS.4068 or FNEF8-bin_29_2.genome.CDS.2623 or FNEF8-bin_29_2.genome.CDS.3432 or FNEF8-bin_29_2.genome.CDS.3155 or FNEF8-bin_29_2.genome.CDS.4104 or FNEF8-bin_29_2.genome.CDS.3320 or FNEF8-bin_29_2.genome.CDS.3209 or FNEF8-bin_29_2.genome.CDS.2978

252. PPTT, EC 2.5.1.-, 2.5.1.33
   Isopentenyldiphosphate + pendp → PPi + H+ + all-trans-Hexaprenyl diphosphate  (cytosol_0)
   Genes: FNEF8-bin_29_2.genome.CDS.3309

253. trans-hexaprenyltranstransferase, EC 2.5.1.-, 2.5.1.30
   Isopentenyldiphosphate + all-trans-Hexaprenyl diphosphate → PPi + H+ + all-trans-Heptaprenyl diphosphate  (cytosol_0)
   Genes: FNEF8-bin_29_2.genome.CDS.3309

254. rxn12008, EC 2.5.1.-
   Isopentenyldiphosphate + all-trans-Heptaprenyl diphosphate → PPi + H+ + Farnesylfarnesylgeraniol  (cytosol_0)
   Genes: FNEF8-bin_29_2.genome.CDS.3309

255. E octaprenyl diphosphate isopentenyl diphosphate octaprenyltranstransferase, EC 2.5.1.-, 2.5.1.84, 2.5.1.85
   Isopentenyldiphosphate + Farnesylfarnesylgeraniol → PPi + H+ + Solanesyl diphosphate  (cytosol_0)
   Genes: FNEF8-bin_29_2.genome.CDS.3309

256. 14-methyl-trans-hexa-dec-2-enoyl-ACP:NADP+ oxidoreductase (A-specific), EC 1.3.1.0
   NADPH + H+ + 14-methyl-trans-hexa-dec-2-enoyl-ACP → NADP + 14-methyl-hexa-decanoyl-ACP  (cytosol_0)
   Genes: FNEF8-bin_29_2.genome.CDS.4170

257. [Protein]-L-serine epimerase, EC 5.1.1.16
   Protein serine ⇌ [Protein]-D-serine  (cytosol_0)
   Genes: FNEF8-bin_29_2.genome.CDS.4567

258. FACOAL170(ISO), EC 6.2.1.3
   ATP + CoA + fa11 → PPi + AMP + fa11coa  (cytosol_0)
   Genes: FNEF8-bin_29_2.genome.CDS.2949 or FNEF8-bin_29_2.genome.CDS.4016 or FNEF8-bin_29_2.genome.CDS.4030

259. cyclic 2,3-diphosphoglycerate synthase, EC 4.6.1.-
   ATP + DPG ⇌ ADP + Phosphate + H+ + cDPG  (cytosol_0)
   Genes: FNEF8-bin_29_2.genome.CDS.165

260. 4-Aminobenzoate carboxy-lyase, EC 4.1.1.24
   H+ + ABEE ⇌ CO2 + Aniline  (cytosol_0)
   Genes: FNEF8-bin_29_2.genome.CDS.4153

261. 2-Aminobenzoate carboxy-lyase, EC 4.1.1.24
   H+ + Anthranilate ⇌ CO2 + Aniline  (cytosol_0)
   Genes: FNEF8-bin_29_2.genome.CDS.4153

262. 9-methyl-trans-dec-2-enoyl-ACP:NADP+ oxidoreductase (A-specific), EC 1.3.1.0
   NADPH + H+ + 9-methyl-trans-dec-2-enoyl-ACP → NADP + 9-methyl-decanoyl-ACP  (cytosol_0)
   Genes: FNEF8-bin_29_2.genome.CDS.4170

263. 9-methyl-decanoyl-ACP:malonyl-[acyl-carrier-protein] C-acyltransferase (decarboxylating), EC 2.3.1.0
   Malonyl-acyl-carrierprotein- + 9-methyl-decanoyl-ACP → CO2 + ACP + 11-methyl-3-oxo-dodecanoyl-ACP  (cytosol_0)
   Genes: (FNEF8-bin_29_2.genome.CDS.4373 or FNEF8-bin_29_2.genome.CDS.3784) and (FNEF8-bin_29_2.genome.CDS.4375)

264. 11-methyl-3-oxo-dodecanoyl-ACP:NADP+ oxidoreductase, EC 1.1.1.0
   NADPH + H+ + 11-methyl-3-oxo-dodecanoyl-ACP ⇌ NADP + 11-methyl-3-hydroxy-dodecanoyl-ACP  (cytosol_0)
   Genes: FNEF8-bin_29_2.genome.CDS.2978 or FNEF8-bin_29_2.genome.CDS.3209 or FNEF8-bin_29_2.genome.CDS.4104 or FNEF8-bin_29_2.genome.CDS.3155 or FNEF8-bin_29_2.genome.CDS.3320 or FNEF8-bin_29_2.genome.CDS.3432 or FNEF8-bin_29_2.genome.CDS.2623 or FNEF8-bin_29_2.genome.CDS.4068 or FNEF8-bin_29_2.genome.CDS.3561 or FNEF8-bin_29_2.genome.CDS.4150 or FNEF8-bin_29_2.genome.CDS.3256 or FNEF8-bin_29_2.genome.CDS.3160 or FNEF8-bin_29_2.genome.CDS.3253

265. Lysophospholipase L1 (2-acylglycerophosphoethanolamine, n-C18:0) (periplasm), EC 3.1.1.5
   H2O + H+ + L-2-Lysophosphatidylethanolamine → Glycerophosphoethanolamine + ocdca  (cytosol_0)
   Genes: FNEF8-bin_29_2.genome.CDS.3193

266. Acetyl-CoA:chloramphenicol O3-acetyltransferase, EC 2.3.1.28
   Acetyl-CoA + Chloramphenicol ⇌ CoA + Chloramphenicol 3-acetate  (cytosol_0)
   Genes: FNEF8-bin_29_2.genome.CDS.4518 or FNEF8-bin_29_2.genome.CDS.4115

267. S-Methyl-3-phospho-1-thio-D-glycerate phosphohydrolase, EC 3.1.3.14
   H2O + S-Methyl-3-phospho-1-thio-D-glycerate ⇌ Phosphate + H+ + S-Methyl-1-thio-D-glycerate  (cytosol_0)
   Genes: FNEF8-bin_29_2.genome.CDS.3097

268. Lysolecithin 2,3-acylmutase, EC 5.4.1.1
   3-Lysolecithin ⇌ 2-Lysolecithin  (cytosol_0)
   Genes: FNEF8-bin_29_2.genome.CDS.2747

269. stearoyl-lipoteichoic acid synthesis (n=24), linked, N-acetylglucosamine substituted, EC 2.7.8.-
   24 UDP-N-acetylglucosamine + Stearoyllipoteichoic acid (n=24), linked, unsubstituted ⇌ 24 UDP + Stearoyllipoteichoic acid (n=24), linked, N-acetyl-D-glucosamine  (cytosol_0)
   Genes: FNEF8-bin_29_2.genome.CDS.4484

270. FACOAL150(ISO), EC 6.2.1.3
   ATP + CoA + fa3 → PPi + AMP + fa3coa  (cytosol_0)
   Genes: FNEF8-bin_29_2.genome.CDS.2949 or FNEF8-bin_29_2.genome.CDS.4030 or FNEF8-bin_29_2.genome.CDS.4016

271. 3-Hydroxy-2-methylpropanoate:NAD+ oxidoreductase, EC 1.1.1.31
   NAD + 3-Hydroxyisobutyrate ⇌ NADH + H+ + 3-Oxo-2-methylpropanoate  (cytosol_0)
   Genes: FNEF8-bin_29_2.genome.CDS.4257

272. 2-Methyl-3-oxopropanoate:NAD+ oxidoreductase (CoA-propanoylating), EC 1.2.1.27
   NAD + CoA + 3-Oxo-2-methylpropanoate ⇌ NADH + CO2 + Propionyl-CoA  (cytosol_0)
   Genes: FNEF8-bin_29_2.genome.CDS.3522

273. Dihydrolipoamide:NAD+ oxidoreductase, EC 1.8.1.4
   NAD + Dihydrolipoamide ⇌ NADH + H+ + Lipoamide  (cytosol_0)
   Genes: ((FNEF8-bin_29_2.genome.CDS.4280)) or ((FNEF8-bin_29_2.genome.CDS.3828))

274. isohexadecanoyl-lipoteichoic acid synthesis (n=24), linked, N-acetylglucosamine substituted, EC 2.7.8.-
   24 UDP-N-acetylglucosamine + Isohexadecanoyllipoteichoic acid (n=24), linked, unsubstituted ⇌ 24 UDP + Isohexadecanoyllipoteichoic acid (n=24), linked, N-acetyl-D-glucosamine  (cytosol_0)
   Genes: FNEF8-bin_29_2.genome.CDS.4484

275. Lysophospholipase L2 (2-acylglycerophosphotidate, n-C14:1), EC 3.1.1.5
   H2O + 2-tetradec-7-enoyl-sn-glycerol 3-phosphate → 2 H+ + Glycerol-3-phosphate + tetradecenoate  (cytosol_0)
   Genes: FNEF8-bin_29_2.genome.CDS.3193

276. Undecaprenyl-diphospho-N-acetylmuramoyl-(N-acetylglucosamine)-, EC 6.3.1.2
   ATP + NH3 + Undecaprenyl-diphospho-N-acetylmuramoyl--N-acetylglucosamine-L-ala-D-glu-meso-2-6-diaminopimeloyl-D-ala-D-ala → ADP + Phosphate + H+ + Undecaprenyl-diphospho-N-acetylmuramoyl-(N-acetylglucosamine)-L-alanyl-D-glutaminyl-meso-2,6-diaminopimeloyl-D-alanyl-D-alanine  (cytosol_0)
   Genes: FNEF8-bin_29_2.genome.CDS.3255 or FNEF8-bin_29_2.genome.CDS.4285 or FNEF8-bin_29_2.genome.CDS.4287

277. 11-methyl-trans-dodec-2-enoyl-ACP:NADP+ oxidoreductase (A-specific), EC 1.3.1.0
   NADPH + H+ + 11-methyl-trans-dodec-2-enoyl-ACP → NADP + 11-methyl-dodecanoyl-ACP  (cytosol_0)
   Genes: FNEF8-bin_29_2.genome.CDS.4170

278. 11-methyl-dodecanoyl-ACP:malonyl-[acyl-carrier-protein] C-acyltransferase (decarboxylating), EC 2.3.1.0
   Malonyl-acyl-carrierprotein- + 11-methyl-dodecanoyl-ACP → CO2 + ACP + 13-methyl-3-oxo-tetra-decanoyl-ACP  (cytosol_0)
   Genes: (FNEF8-bin_29_2.genome.CDS.3784 or FNEF8-bin_29_2.genome.CDS.4373) and (FNEF8-bin_29_2.genome.CDS.4375)

279. 13-methyl-3-oxo-tetra-decanoyl-ACP:NADP+ oxidoreductase, EC 1.1.1.0
   NADPH + H+ + 13-methyl-3-oxo-tetra-decanoyl-ACP ⇌ NADP + 13-methyl-3-hydroxy-tetra-decanoyl-ACP  (cytosol_0)
   Genes: FNEF8-bin_29_2.genome.CDS.2623 or FNEF8-bin_29_2.genome.CDS.4068 or FNEF8-bin_29_2.genome.CDS.3561 or FNEF8-bin_29_2.genome.CDS.4150 or FNEF8-bin_29_2.genome.CDS.3256 or FNEF8-bin_29_2.genome.CDS.3160 or FNEF8-bin_29_2.genome.CDS.3253 or FNEF8-bin_29_2.genome.CDS.2978 or FNEF8-bin_29_2.genome.CDS.3209 or FNEF8-bin_29_2.genome.CDS.3155 or FNEF8-bin_29_2.genome.CDS.4104 or FNEF8-bin_29_2.genome.CDS.3320 or FNEF8-bin_29_2.genome.CDS.3432

280. 7-methyl-trans-oct-2-enoyl-ACP:NADP+ oxidoreductase (A-specific), EC 1.3.1.0
   NADPH + H+ + 7-methyl-trans-oct-2-enoyl-ACP → NADP + 7-methyl-octanoyl-ACP  (cytosol_0)
   Genes: FNEF8-bin_29_2.genome.CDS.4170

281. 7-methyl-octanoyl-ACP:malonyl-[acyl-carrier-protein] C-acyltransferase (decarboxylating), EC 2.3.1.0
   Malonyl-acyl-carrierprotein- + 7-methyl-octanoyl-ACP → CO2 + ACP + 9-methyl-3-oxo-decanoyl-ACP  (cytosol_0)
   Genes: (FNEF8-bin_29_2.genome.CDS.4375) and (FNEF8-bin_29_2.genome.CDS.4373 or FNEF8-bin_29_2.genome.CDS.3784)

282. 9-methyl-3-oxo-decanoyl-ACP:NADP+ oxidoreductase, EC 1.1.1.0
   NADPH + H+ + 9-methyl-3-oxo-decanoyl-ACP ⇌ NADP + 9-methyl-3-hydroxy-decanoyl-ACP  (cytosol_0)
   Genes: FNEF8-bin_29_2.genome.CDS.4150 or FNEF8-bin_29_2.genome.CDS.3561 or FNEF8-bin_29_2.genome.CDS.4068 or FNEF8-bin_29_2.genome.CDS.2623 or FNEF8-bin_29_2.genome.CDS.3253 or FNEF8-bin_29_2.genome.CDS.3160 or FNEF8-bin_29_2.genome.CDS.3256 or FNEF8-bin_29_2.genome.CDS.4104 or FNEF8-bin_29_2.genome.CDS.3155 or FNEF8-bin_29_2.genome.CDS.3320 or FNEF8-bin_29_2.genome.CDS.2978 or FNEF8-bin_29_2.genome.CDS.3209 or FNEF8-bin_29_2.genome.CDS.3432

283. rxn03931, EC 3.7.1.-
   H2O + DKDI → H+ + DKH  (cytosol_0)
   Genes: FNEF8-bin_29_2.genome.CDS.3516

284. ATP:5-dehydro-2-deoxy-D-gluconate 6-phosphotransferase
   ATP + DKH ⇌ ADP + H+ + DKHP  (cytosol_0)
   Genes: (FNEF8-bin_29_2.genome.CDS.3519) and (FNEF8-bin_29_2.genome.CDS.3517)

285. 13-methyl-trans-tetra-dec-2-enoyl-ACP:NADP+ oxidoreductase (A-specific), EC 1.3.1.0
   NADPH + H+ + 13-methyl-trans-tetra-dec-2-enoyl-ACP → NADP + 13-methyl-tetra-decanoyl-ACP  (cytosol_0)
   Genes: FNEF8-bin_29_2.genome.CDS.4170

286. 13-methyl-tetra-decanoyl-ACP:malonyl-[acyl-carrier-protein] C-acyltransferase (decarboxylating), EC 2.3.1.0
   Malonyl-acyl-carrierprotein- + 13-methyl-tetra-decanoyl-ACP → CO2 + ACP + 15-methyl-3-oxo-hexa-decanoyl-ACP  (cytosol_0)
   Genes: (FNEF8-bin_29_2.genome.CDS.3784 or FNEF8-bin_29_2.genome.CDS.4373) and (FNEF8-bin_29_2.genome.CDS.4375)

287. 15-methyl-3-oxo-hexa-decanoyl-ACP:NADP+ oxidoreductase, EC 1.1.1.0
   NADPH + H+ + 15-methyl-3-oxo-hexa-decanoyl-ACP ⇌ NADP + 15-methyl-3-hydroxy-hexa-decanoyl-ACP  (cytosol_0)
   Genes: FNEF8-bin_29_2.genome.CDS.3432 or FNEF8-bin_29_2.genome.CDS.3209 or FNEF8-bin_29_2.genome.CDS.2978 or FNEF8-bin_29_2.genome.CDS.4104 or FNEF8-bin_29_2.genome.CDS.3155 or FNEF8-bin_29_2.genome.CDS.3320 or FNEF8-bin_29_2.genome.CDS.3256 or FNEF8-bin_29_2.genome.CDS.3160 or FNEF8-bin_29_2.genome.CDS.3253 or FNEF8-bin_29_2.genome.CDS.2623 or FNEF8-bin_29_2.genome.CDS.3561 or FNEF8-bin_29_2.genome.CDS.4068 or FNEF8-bin_29_2.genome.CDS.4150

288. adenylate kinase (Inorganic triphosphate)
   AMP + Triphosphate ⇌ ADP + PPi  (cytosol_0)
   Genes: FNEF8-bin_29_2.genome.CDS.2758

289. rxn04133
   H2O + 5-Hydroxyisourate → CO2 + H+ + Allantoin  (cytosol_0)
   Genes: unknown gene

290. S Adenosyl L methionine unsaturated phospholipid methyltransferase methenylating, EC 2.1.1.16
   S-Adenosyl-L-methionine + Phospholipid olefinic fatty acid ⇌ S-Adenosyl-homocysteine + H+ + Phospholipid methylene fatty acid  (cytosol_0)
   Genes: FNEF8-bin_29_2.genome.CDS.866 or FNEF8-bin_29_2.genome.CDS.2797 or FNEF8-bin_29_2.genome.CDS.4111

291. Nomega Nomega dimethyl L arginine dimethylamidohydrolase, EC 3.5.3.18
   H2O + NG,NG-Dimethyl-L-arginine → Citrulline + (CH3)2NH  (cytosol_0)
   Genes: FNEF8-bin_29_2.genome.CDS.2708 or FNEF8-bin_29_2.genome.CDS.3140

292. Acetamide amidohydrolase, EC 3.5.1.4
   H2O + Acetamide → NH3 + Acetate  (cytosol_0)
   Genes: FNEF8-bin_29_2.genome.CDS.4750

293. O3-Acetyl-L-serine acetate-lyase (adding 3,4-dihydroxypyridin-1-yl), EC 2.5.1.52
   O-Acetyl-L-serine + 3,4-Dihydroxypyridine ⇌ Acetate + 2 H+ + 3-(3,4-Dihydroxypyridin-1-yl)-L-alanine  (cytosol_0)
   Genes: FNEF8-bin_29_2.genome.CDS.3819

294. myristoyl-lipoteichoic acid synthesis (n=24), linked, N-acetylglucosamine substituted, EC 2.7.8.-
   24 UDP-N-acetylglucosamine + Myristoyllipoteichoic acid (n=24), linked, unsubstituted ⇌ 24 UDP + Myristoyllipoteichoic acid (n=24), linked, N-acetyl-D-glucosamine  (cytosol_0)
   Genes: FNEF8-bin_29_2.genome.CDS.4484

295. Ferredoxin:NADP+ oxidoreductase, EC 1.18.1.2
   NADP + H+ + Reducedferredoxin ⇌ NADPH + Oxidizedferredoxin  (cytosol_0)
   Genes: FNEF8-bin_29_2.genome.CDS.3310 or FNEF8-bin_29_2.genome.CDS.3501

296. 2-Methylpropanoyl-CoA:oxygen 2,3-oxidoreductase, EC 1.3.99.2
   O2 + 2 Isobutyryl-CoA → 2 H2O + 2 Methacrylyl-CoA  (cytosol_0)
   Genes: FNEF8-bin_29_2.genome.CDS.4082

297. isotetradecanoyl-lipoteichoic acid synthesis (n=24), linked, N-acetylglucosamine substituted, EC 2.7.8.-
   24 UDP-N-acetylglucosamine + Isotetradecanoyllipoteichoic acid (n=24), linked, unsubstituted ⇌ 24 UDP + Isotetradecanoyllipoteichoic acid (n=24), linked, N-acetyl-D-glucosamine  (cytosol_0)
   Genes: FNEF8-bin_29_2.genome.CDS.4484

298. palmitoyl-1-acylglycerol-3-phosphate O-acyltransferase, EC 2.3.1.51
   Palmitoyl-CoA + 1-hexadecanoyl-sn-glycerol 3-phosphate → CoA + 1,2-dihexadecanoyl-sn-glycerol 3-phosphate  (cytosol_0)
   Genes: FNEF8-bin_29_2.genome.CDS.4777

299. Malonyl-CoA:anthranilate N-malonyltransferase, EC 2.3.1.113
   Malonyl-CoA + Anthranilate ⇌ CoA + N-Malonylanthranilate  (cytosol_0)
   Genes: FNEF8-bin_29_2.genome.CDS.3458

300. L-Serine hydro-lyase (adding homocysteine), EC 4.2.1.22
   L-Serine + Homocysteine ⇌ H2O + Cystathionine  (cytosol_0)
   Genes: ((FNEF8-bin_29_2.genome.CDS.3355)) or ((FNEF8-bin_29_2.genome.CDS.3355))

301. Cystathionine L-homocysteine-lyase (deaminating), EC 4.4.1.8
   H2O + Cystathionine → NH3 + Pyruvate + Homocysteine  (cytosol_0)
   Genes: FNEF8-bin_29_2.genome.CDS.3930

302. O3 acetyl L serine thiosulfate 2 amino 2 carboxyethyltransferase reducing L cysteine forming, EC 2.5.1.47, 2.5.1.49
   H2S2O3 + O-Acetyl-L-serine + trdrd → Acetate + H+ + Sulfite + L-Cysteine + trdox  (cytosol_0)
   Genes: FNEF8-bin_29_2.genome.CDS.2896

303. peptide-methionine:thioredoxin-disulfide S-oxidoreductase, EC 1.8.4.12
   H2O + trdox + Peptide-L-methionine ⇌ trdrd + Peptide-L-methionine (R)-S-oxide  (cytosol_0)
   Genes: FNEF8-bin_29_2.genome.CDS.2591

304. hydrogen peroxide reductase (thioredoxin), EC 1.11.1.-
   H2O2 + trdrd → 2 H2O + trdox  (cytosol_0)
   Genes: FNEF8-bin_29_2.genome.CDS.3042 or FNEF8-bin_29_2.genome.CDS.2637

305. biotin-carboxyl-carrier-protein:carbon-dioxide ligase (ADP-forming), EC 6.3.4.14
   ATP + H2CO3 + Holo-[carboxylase] ⇌ ADP + Phosphate + H+ + Carboxybiotin-carboxyl-carrier protein  (cytosol_0)
   Genes: (FNEF8-bin_29_2.genome.CDS.3827) and (FNEF8-bin_29_2.genome.CDS.3827)

306. Acetyl-CoA:carbon-dioxide ligase (ADP-forming), EC 6.4.1.2
   Acetyl-CoA + Carboxybiotin-carboxyl-carrier protein → Malonyl-CoA + Holo-[carboxylase]  (cytosol_0)
   Genes: (FNEF8-bin_29_2.genome.CDS.3822) and (FNEF8-bin_29_2.genome.CDS.3822)

307. NADH dehydrogenase (menaquinone-8 & 0 protons), EC 1.6.5.3
   NADH + H+ + Menaquinone 8 → NAD + Menaquinol 8  (cytosol_0)
   Genes: FNEF8-bin_29_2.genome.CDS.3668

308. fumarate reductase, EC 1.3.99.1
   Fumarate + Menaquinol 8 ⇌ Succinate + Menaquinone 8  (cytosol_0)
   Genes: ((FNEF8-bin_29_2.genome.CDS.3846)) or ((FNEF8-bin_29_2.genome.CDS.3845) and (FNEF8-bin_29_2.genome.CDS.3844)) or ((FNEF8-bin_29_2.genome.CDS.3846) and (FNEF8-bin_29_2.genome.CDS.3847))

309. fumarate reductase, EC 1.3.99.1
   Fumarate + 2-Demethylmenaquinol 8 ⇌ Succinate + 2-Demethylmenaquinone 8  (cytosol_0)
   Genes: ((FNEF8-bin_29_2.genome.CDS.3846)) or ((FNEF8-bin_29_2.genome.CDS.3844) and (FNEF8-bin_29_2.genome.CDS.3845)) or ((FNEF8-bin_29_2.genome.CDS.3847) and (FNEF8-bin_29_2.genome.CDS.3846))

310. quinone reductase, EC 1.6.5.2, 1.6.5.3
   NADH + H+ + 2-Demethylmenaquinone 8 → NAD + 2-Demethylmenaquinol 8  (cytosol_0)
   Genes: FNEF8-bin_29_2.genome.CDS.3668

311. Malate dehydrogenase (menaquinone 8 as acceptor), EC 1.1.99.16
   L-Malate + Menaquinone 8 → Oxaloacetate + Menaquinol 8  (cytosol_0)
   Genes: FNEF8-bin_29_2.genome.CDS.3889

312. L-Lactate dehydrogenase (menaquinone), EC 1.1.2.3
   L-Lactate + Menaquinone 8 → Pyruvate + Menaquinol 8  (cytosol_0)
   Genes: FNEF8-bin_29_2.genome.CDS.4564 or FNEF8-bin_29_2.genome.CDS.4090